# Cardiolipin Biosynthesis CL(i-13:0/i-21:0/i-16:0/i-21:0) (SMP0060035, PW060981)

Organism: Homo sapiens
Category: Disease

## Reactions and transport
1. NADH + Dihydroxyacetone phosphate + Hydrogen Ion => NAD + Glycerol 3-phosphate; catalyst: Glycerol-3-phosphate dehydrogenase [NAD(+)], cytoplasmic (GPD1)
2. Isotridecanoyl-CoA + Glycerol 3-phosphate => Coenzyme A + LPA(i-13:0/0:0); catalyst: Glycerol-3-phosphate acyltransferase 1, mitochondrial (GPAM)
3. LPA(i-13:0/0:0) + Isoheneicosanoyl-CoA => Coenzyme A + PA(i-13:0/i-21:0); catalyst: 1-acyl-sn-glycerol-3-phosphate acyltransferase epsilon (AGPAT5)
4. Cytidine triphosphate + PA(i-13:0/i-21:0) => CDP-DG(i-13:0/i-21:0) + Pyrophosphate; catalyst: Phosphatidate cytidylyltransferase 2 (CDS2); EC 2.7.7.41
5. CDP-DG(i-13:0/i-21:0) + Glycerol 3-phosphate => Cytidine monophosphate + PGP(i-13:0/i-21:0); catalyst: CDP-diacylglycerol--glycerol-3-phosphate 3-phosphatidyltransferase, mitochondrial (PGS1); EC 2.7.8.5
6. PGP(i-13:0/i-21:0) + Water => PG(i-13:0/i-21:0) + Phosphate; catalyst: Phosphatidylglycerophosphatase and protein-tyrosine phosphatase 1 (PTPMT1)
7. CDP-DG(i-16:0/i-21:0) + PG(i-13:0/i-21:0) => Cytidine monophosphate + CL(i-13:0/i-21:0/i-16:0/i-21:0); catalyst: Cardiolipin synthase (CRLS1)

## Linked pathways
Glycolysis via Dihydroxyacetone phosphate

## Proteins
Phosphatidate cytidylyltransferase 2 (CDS2, O95674); Cardiolipin synthase (CRLS1, Q9UJA2); CDP-diacylglycerol--glycerol-3-phosphate 3-phosphatidyltransferase, mitochondrial (PGS1, Q32NB8); Glycerol-3-phosphate acyltransferase 1, mitochondrial (GPAM, Q9HCL2); Glycerol-3-phosphate dehydrogenase [NAD(+)], cytoplasmic (GPD1, P21695); Phosphatidylglycerophosphatase and protein-tyrosine phosphatase 1 (PTPMT1, Q8WUK0); 1-acyl-sn-glycerol-3-phosphate acyltransferase epsilon (AGPAT5, Q9NUQ2)

## Metabolites
CDP-DG(i-13:0/i-21:0); CDP-DG(i-16:0/i-21:0); CL(i-13:0/i-21:0/i-16:0/i-21:0); Coenzyme A; Cytidine monophosphate; Cytidine triphosphate; Dihydroxyacetone phosphate; Glycerol 3-phosphate; Hydrogen Ion; Isoheneicosanoyl-CoA; Isotridecanoyl-CoA; LPA(i-13:0/0:0); NAD; NADH; PA(i-13:0/i-21:0); PG(i-13:0/i-21:0); PGP(i-13:0/i-21:0); Phosphate; Pyrophosphate; Water

## Description
Cardiolipin (CL) is an important component of the inner mitochondrial membrane where it constitutes about 20% of the total lipid composition. It is essential for the optimal function of numerous enzymes that are involved in mitochondrial energy metabolism. (Wikipedia) Cardiolipin biosynthesis occurs mainly in the mitochondria, but there also exists an alternative synthesis route for CDP-diacylglycerol that takes place in the endoplasmic reticulum. This second route may supplement this pathway. All membrane-localized enzymes are coloured dark green in the image. First, dihydroxyacetone phosphate (or glycerone phosphate) from glycolysis is used by the cytosolic enzyme glycerol-3-phosphate dehydrogenase [NAD(+)] to synthesize sn-glycerol 3-phosphate. Second, the mitochondrial outer membrane enzyme glycerol-3-phosphate acyltransferase esterifies an acyl-group to the sn-1 position of sn-glycerol 3-phosphate to form 1-acyl-sn-glycerol 3-phosphate (lysophosphatidic acid or LPA). Third, the enzyme 1-acyl-sn-glycerol-3-phosphate acyltransferase converts LPA into phosphatidic acid (PA or 1,2-diacyl-sn-glycerol 3-phosphate) by esterifying an acyl-group to the sn-2 position of the glycerol backbone. PA is then transferred to the inner mitochondrial membrane to continue cardiolipin synthesis. Fourth, magnesium-dependent phosphatidate cytidylyltransferase catalyzes the conversion of PA into CDP-diacylglycerol. Fifth, CDP-diacylglycerol--glycerol-3-phosphate 3-phosphatidyltransferase synthesizes phosphatidylglycerophosphate (PGP). Sixth, phosphatidylglycerophosphatase and protein-tyrosine phosphatase dephosphorylates PGP to form phosphatidylglycerol (PG). Last, cardiolipin synthase catalyzes the synthesis of cardiolipin by transferring a phosphatidyl group from a second CDP-diacylglycerol to PG. It requires a divalent metal cation cofactor. Newly synthesized cardiolipins undergo remodeling, a process carried out by the enzyme tafazzin. A mutated tafazzin gene disrupts this post-synthetic remodeling and causes Barth syndrome (BTHS), an X-linked human disease (PMID: 16973164). BTHS patients seem to lack acyl specificity and consequently, many potential cardiolipin species can exist (PMID: 16226238).

## References
PMID 16678169, PMID 21173190, PMID 22409430, PMID 18238778, PMID 16460752, PMID 24549054, PMID 7772607, PMID 14702039, PMID 17974005